39485.0 (lanl/friendlyNets): Terpenoid backbone biosynthesis
Organism: Lachnospira eligens
11 reactions and 7 genes.
The model file names no subsystems; reactions are grouped by the subsystem or pathway that their identifiers have in BiGG, VMH, KEGG or MetaCyc, so a group may be only a fragment of its pathway.

1. 1-Deoxy-D-xylulose-5-phosphate isomeroreductase (rxn03958_c0), EC 1.1.1.267
   2-C-methyl-D-erythritol4-phosphate + NADP ⇌ 1-deoxy-D-xylulose5-phosphate + NADPH + H+  (cytosol)
   Genes: UEA97181.1

2. CTP: 2-C-Methyl-D-erythritol 4-phosphate cytidylyltransferase (rxn03907_c0), EC 2.7.7.60
   CTP + 2-C-methyl-D-erythritol4-phosphate → PPi + 4--cytidine5-diphospho-2-C-methyl-D-erythritol  (cytosol)
   Genes: UEA97590.1

3. ATP:4-(Cytidine 5'-diphospho)-2-C-methyl-D-erythritol 2-phosphotransferase (rxn03908_c0), EC 2.7.1.148
   4--cytidine5-diphospho-2-C-methyl-D-erythritol + ATP → ADP + H+ + 2-phospho-4--cytidine5-diphospho-2-C-methyl-D-erythritol  (cytosol)
   Genes: UEA97797.1

4. 2-Phospho-4-(cytidine 5'-diphospho)-2-C-methyl-D-erythritol CMP-lyase (cyclizing) (rxn03910_c0), EC 4.6.1.12
   2-phospho-4--cytidine5-diphospho-2-C-methyl-D-erythritol ⇌ 2-C-methyl-D-erythritol2-4-cyclodiphosphate + CMP  (cytosol)
   Genes: UEA97515.1

5. (E)-4-hydroxy-3-methylbut-2-en-1-yl-diphosphate:oxidized ferredoxinoxidoreductase (hydrating) (rxn14070_c0), EC 1.17.7.1
   2 H+ + 2-C-methyl-D-erythritol2-4-cyclodiphosphate + 2 Reducedferredoxin → H2O + 1-Hydroxy-2-methyl-2-butenyl 4-diphosphate + 2 Oxidizedferredoxin  (cytosol)

6. 1-hydroxy-2-methyl-2-(E)-butenyl 4-diphosphate reductase (dmpp) (rxn08352_c0), EC 1.17.1.2
   1-Hydroxy-2-methyl-2-butenyl 4-diphosphate + NADH + H+ → DMAPP + H2O + NAD  (cytosol)
   Genes: UEA97115.1

7. Dimethylallyl-diphosphate:isopentenyl-diphosphate (rxn01213_c0), EC 2.5.1.1
   Isopentenyldiphosphate + DMAPP → PPi + H+ + Geranyldiphosphate  (cytosol)

8. Geranyl-diphosphate:isopentenyl-diphosphate geranyltrans-transferase (rxn01466_c0), EC 2.5.1.10
   Geranyldiphosphate + Isopentenyldiphosphate → PPi + H+ + Farnesyldiphosphate  (cytosol)
   Genes: UEA96964.1

9. (2E,6E)-farnesyl-diphosphate:isopentenyl-diphosphate farnesyltranstransferase (adding 4 isopentenyl units) (rxn16108_c0), EC 2.5.1.30
   4 Isopentenyldiphosphate + Farnesyldiphosphate → 4 PPi + 4 H+ + all-trans-Heptaprenyl diphosphate  (cytosol)
   Genes: UEA97677.1

10. isopentenyl-diphosphate:NAD(P)+ oxidoreductase (rxn04113_c0), EC 1.17.1.2
   NADPH + H+ + 1-Hydroxy-2-methyl-2-butenyl 4-diphosphate → H2O + NADP + Isopentenyldiphosphate  (cytosol)
   Genes: UEA97115.1

11. (2E,6E)-farnesyl-diphosphate:isopentenyl-diphosphate cistransferase (adding 8 isopentenyl units) (rxn04308_c0), EC 2.5.1.31
   7 Isopentenyldiphosphate + trans,trans,cis-Geranylgeranyl diphosphate → 7 PPi + 7 H+ + Bactoprenyl diphosphate  (cytosol)

Genes: UEA97181.1, UEA97515.1, UEA97797.1, UEA97115.1, UEA97590.1, UEA96964.1, UEA97677.1